Pathway: Nitrogen cycle - Selenomonas ruminantium subsp. lactilytica
KEGG pathway sri01310
Organism: Selenomonas ruminantium subsp. lactilytica (Prokaryotes > Bacteria > other Bacillota > Selenomonas)
Projected from a reference pathway through KEGG orthologs, so not all of it need apply to this organism.
Class: Pathway map

Dissimilatory nitrate reduction, nitrate => ammonia (module M00530, complete in this genome):
1. Nitrate => Nitrite. Nitrite + Acceptor + H2O <=> Nitrate + Reduced acceptor (R00798, EC 1.7.99.-). Catalysed by nitrate reductase / nitrite oxidoreductase, alpha subunit: narG (SELR_27980); nitrate reductase / nitrite oxidoreductase, beta subunit: narH (SELR_27990); nitrate reductase gamma subunit: narI (SELR_28010); nitrate reductase (cytochrome): SELR_pSRC100190. Alternatively: Nitrate + Hydroquinone <=> Nitrite + Quinone + H2O (R09497, EC 1.7.5.1). Catalysed by nitrate reductase / nitrite oxidoreductase, alpha subunit: narG; nitrate reductase / nitrite oxidoreductase, beta subunit: narH; nitrate reductase gamma subunit: narI. Alternatively: 2 Ferrocytochrome + Nitrate <=> 2 Ferricytochrome + Nitrite + H2O (R03071, EC 1.9.6.1). Catalysed by nitrate reductase (cytochrome): SELR_pSRC100190.
2. Nitrite => Ammonia. Ammonia + 2 H2O + 6 Ferricytochrome c <=> Nitrite + 6 Ferrocytochrome c + 6 H+ (R05712, EC 1.7.2.2). Catalysed by nitrite reductase (cytochrome c-552): nrfA (SELR_21200); cytochrome c nitrite reductase small subunit: nrfH (SELR_21210).

Further reactions:
* Nitrogen => Ammonia. 16 ATP + Nitrogen + 8 Reduced ferredoxin + 8 H+ + 16 H2O <=> 16 Orthophosphate + 16 ADP + 8 Oxidized ferredoxin + 2 Ammonia + Hydrogen (R05185, EC 1.18.6.1). Catalysed by nitrogenase molybdenum-iron protein alpha chain: nifE (SELR_27790); nitrogenase iron protein NifH: nifH (SELR_27800); nitrogenase molybdenum-iron protein beta chain: nifK (SELR_27780).

Modules complete in this genome:
* Dissimilatory nitrate reduction, nitrate => ammonia (M00530)
* Nitrogen fixation, nitrogen => ammonia (M00175)
